One subsystem of 1965664.0 (lanl/friendlyNets), a genome-scale metabolic model of Flavonifractor sp. An9: 3 reactions.
The model file names no subsystems; reactions are grouped by the subsystem or pathway that their identifiers have in BiGG, VMH, KEGG or MetaCyc, so a group may be only a fragment of its pathway.

reaction | equation | compartment | EC | gene rule | PMID
1,4-dihydroxy-2-naphthoate octaprenyltransferase | 1-4-Dihydroxy-2-naphthoate + Farnesylfarnesylgeraniol => 2-Demethylmenaquinol 8 + CO2 + PPi | cytosol | 2.5.1.74 | - | -
S-adenosylmethione:2-demthylmenaquinole methyltransferase (menaquinone 8) | S-Adenosyl-L-methionine + 2-Demethylmenaquinol 8 => S-Adenosyl-homocysteine + H+ + Menaquinol 8 | cytosol | 2.1.1.163 | - | -
5-demethylubiquinone-8 methyltransferase | S-Adenosyl-L-methionine + 2-Octaprenyl-3-methyl-5-hydroxy-6-methoxy-1,4-benzoquinone => S-Adenosyl-homocysteine + H+ + Ubiquinol-8 | cytosol | 2.1.1.64 | - | -

Subsystem: superpathway of chorismate metabolism